One subsystem of 1229492.3 (emmamglass/PATHGENN), a genome-scale metabolic model of Staphylococcus aureus 08BA02176: 13 reactions and 11 genes.
The model file names no subsystems; reactions are grouped by the subsystem or pathway that their identifiers have in BiGG, VMH, KEGG or MetaCyc, so a group may be only a fragment of its pathway.
Gene identifiers with a prefix, such as sud:ST398NM01_1615, appear to be sequence matches in KEGG and can belong to other species.

1. 5-Formyltetrahydrofolate Cyclo-Ligase, EC 6.3.3.2
   5-Formyltetrahydrofolate + ATP → ADP + Phosphate + 5-10-Methenyltetrahydrofolate  (cytosol)
   Genes: sud:ST398NM01_1615 or rum:CK1_06990 or lpil:LIP_0154

2. N2-Formyl-N1-(5-phospho-D-ribosyl)glycinamide formyltransferase, EC 2.1.2.2
   N-Formyl-GAR + 2 H+ + Tetrahydrofolate ⇌ 5-10-Methenyltetrahydrofolate + GAR + H2O  (cytosol)
   Genes: sud:ST398NM01_1070

3. Methenyltetrahydrofolate Cyclohydrolase, EC 3.5.4.9
   H+ + 10-Formyltetrahydrofolate ⇌ H2O + 5-10-Methenyltetrahydrofolate  (cytosol)
   Genes: sar:SAR1037

4. Methylenetetrahydrofolate Dehydrogenase (Nadp+), EC 1.5.1.5
   NADPH + 5-10-Methenyltetrahydrofolate ⇌ NADP + 5-10-Methylenetetrahydrofolate  (cytosol)
   Genes: sar:SAR1037

5. RXN-6321, EC 2.1.2.10
   H+ + 5-Formyltetrahydrofolate → H2O + 5-10-Methenyltetrahydrofolate  (cytosol)
   Genes: sau:SA1367

6. 10-Formyltetrahydrofolate:L-methionyl-tRNA N-formyltransferase, EC 2.1.2.9
   10-Formyltetrahydrofolate + L-Methionyl-tRNA ⇌ Tetrahydrofolate + N-Formylmethionyl-tRNA + H+  (cytosol)
   Genes: eat:EAT1b_2867 or sud:ST398NM01_1215 or esi:Exig_1926

7. 5,6,7,8-Tetrahydrofolate:Nadp+ Oxidoreductase, EC 1.5.1.3
   Folate + 2 NADPH + 2 H+ ⇌ 2 NADP + Tetrahydrofolate  (cytosol)
   Genes: sud:ST398NM01_1427

8. 5,6,7,8-tetrahydrofolate:NADP+ oxidoreductase, EC 1.5.1.3
   NADP + Tetrahydrofolate ⇌ NADPH + H+ + Dihydrofolate  (cytosol)
   Genes: sud:ST398NM01_1427

9. Dihydrofolate:NAD+ oxidoreductase, EC 1.5.1.3
   NAD + Dihydrofolate ⇌ NADH + H+ + Folate  (cytosol)
   Genes: sud:ST398NM01_1427

10. 5,6,7,8-Tetrahydrofolate:NAD+ oxidoreductase, EC 1.5.1.3
   2 NAD + Tetrahydrofolate ⇌ 2 NADH + 2 H+ + Folate  (cytosol)
   Genes: sud:ST398NM01_1427

11. Dihydrofolate:NADP+ oxidoreductase, EC 1.5.1.3
   NADP + Dihydrofolate ⇌ NADPH + H+ + Folate  (cytosol)
   Genes: sud:ST398NM01_1427

12. 5,6,7,8-Tetrahydrofolate:NAD+ oxidoreductase, EC 1.5.1.3
   NADH + H+ + Dihydrofolate ⇌ NAD + Tetrahydrofolate  (cytosol)
   Genes: sud:ST398NM01_1427

13. Formate--Tetrahydrofolate Ligase, EC 6.3.4.3
   ATP + Formate + Tetrahydrofolate ⇌ ADP + Phosphate + 10-Formyltetrahydrofolate  (cytosol)
   Genes: sam:MW1675

Genes: eat:EAT1b_2867, sud:ST398NM01_1215, esi:Exig_1926, sud:ST398NM01_1427, sud:ST398NM01_1070, sud:ST398NM01_1615, rum:CK1_06990, lpil:LIP_0154, sam:MW1675, sar:SAR1037, sau:SA1367

Subsystem: One carbon pool by folate